One subsystem of AAA028A23_SEED_model (celawson87/reverseEcology), a genome-scale metabolic model of an organism or community that the file does not name: 4 reactions and 3 genes.
The model file names no subsystems; reactions are grouped by the subsystem or pathway that their identifiers have in BiGG, VMH, KEGG or MetaCyc, so a group may be only a fragment of its pathway.

1. (S)-3-Hydroxybutanoyl-CoA 3-epimerase, EC 5.1.2.3
   (S)-3-Hydroxybutyryl-CoA <=> (R)-3-Hydroxybutanoyl-CoA  (cytosol_0)
   Genes: kb|g.261713.CDS.792

2. (S)-3-Hydroxybutanoyl-CoA:NAD+ oxidoreductase, EC 1.1.1.35
   (S)-3-Hydroxybutyryl-CoA + NAD <=> H+ + NADH + Acetoacetyl-CoA  (cytosol_0)
   Genes: unknown gene and kb|g.261713.CDS.792

3. Acetyl-CoA:acetyl-CoA C-acetyltransferase, EC 2.3.1.16
   2 Acetyl-CoA <=> CoA + Acetoacetyl-CoA  (cytosol_0)
   Genes: kb|g.261713.CDS.793

4. (S)-3-Hydroxybutanoyl-CoA hydro-lyase, EC 4.2.1.17
   (S)-3-Hydroxybutyryl-CoA <=> Crotonyl-CoA + H2O  (cytosol_0)
   Genes: kb|g.261713.CDS.792 or kb|g.261713.CDS.735

Genes: kb|g.261713.CDS.792, kb|g.261713.CDS.735, kb|g.261713.CDS.793

Subsystem: Fatty Acid Degradation